One subsystem of AGORA2 Moraxella catarrhalis 46P47B1, a genome-scale metabolic model of Moraxella catarrhalis 46P47B1, version 2.01: 17 reactions and 16 genes.
Reactions are grouped by the subsystem they have in other AGORA2 strains.

1. 1-Pyrroline-4-hydroxy-2-carboxylate aminohydrolase (decyclizing), EC 3.5.4.22
   1-Pyrroline-4-hydroxy-2-carboxylate + H2O + H+ <=> 2,5-Dioxopentanoate + Ammonium  (cytoplasm)
   Genes: E9M_RS06620

2. 5-deoxyadenosine nuclosidase
   5-Deoxyadenosine + H2O => 5-deoxyribose + Adenine  (cytoplasm)

3. Arginine deiminase, EC 3.5.3.6
   L-arginine + H2O => L-citrulline + Ammonium  (cytoplasm)

4. Arginine racemase
   L-arginine <=> D-arginine  (cytoplasm)
   Genes: E9M_RS03240

5. Carbamate kinase, EC 2.7.2.2
   ATP + CO2 + Ammonium <=> ADP + Carbamoyl phosphate + 2 H+  (cytoplasm)

6. N-acetylornithine carbamoyltransferase, EC 2.1.3.9
   N(2)-acetyl-L-ornithine + Carbamoyl phosphate => N-Acetyl-L-citrulline + phosphate  (cytoplasm)
   Genes: E9M_RS02205 or WP_003663270.1

7. Creatinine iminohydrolase
   creatinine + H2O + H+ <=> N-Methylhydantoin + Ammonium  (cytoplasm)
   Genes: WP_003660359.1 or E9M_RS06580 or E9M_RS07485

8. L-Erythro-4-Hydroxyglutamate:2-Oxoglutarate Aminotransferase, EC 2.6.1.1
   2-Oxoglutarate + erythro-4-hydroxy-L-glutamate(1-) => 4-hydroxy-2-oxoglutarate(2-) + L-glutamate  (cytoplasm)
   Genes: E9M_RS07865

9. gamma-glutamyl-gamma aminobutyric acid dehydrogenase, EC 1.2.1.-
   gamma-glutamyl-gamma-butyraldehyde + H2O + NADP+ <=> gamma-glutamyl-gamma aminobutyric acid + 2 H+ + NADPH  (cytoplasm)
   Genes: asd or E9M_RS08325

10. gamma-glutamyl-gamma-aminobutyric acid hydrolase, EC 3.5.1.94
   gamma-glutamyl-gamma aminobutyric acid + H2O => 4-Aminobutanoate + L-glutamate  (cytoplasm)
   Genes: WP_003663279.1

11. Gamma-glutamyl-gamma aminobutyric acid dehydrogenase, NAD, EC 1.2.1.-
   gamma-glutamyl-gamma-butyraldehyde + H2O + NAD+ <=> gamma-glutamyl-gamma aminobutyric acid + 2 H+ + NADH  (cytoplasm)
   Genes: E9M_RS08325 or asd

12. Glutathionylspermidine synthetase, EC 6.3.1.8
   ATP + Reduced glutathione + Spermidine => ADP + Glutathionylspermidine + H+ + phosphate  (cytoplasm)
   Genes: WP_003661800.1

13. ornithine transaminase, EC 2.6.1.13
   2-Oxoglutarate + Ornithine => L-Glutamate 5-semialdehyde + L-glutamate  (cytoplasm)
   Genes: E9M_RS06545

14. L-ProlineNADP+ 5-oxidoreductase, EC 1.5.1.2
   NADP+ + L-proline <=> 1-Pyrroline-5-carboxylate + 2 H+ + NADPH  (cytoplasm)
   Genes: WP_003657029.1 or E9M_RS01200

15. L-ProlineNAD+ 5-Oxidoreductase, EC 1.5.1.2, 1.5.99.8
   NAD+ + L-proline => 1-Pyrroline-5-carboxylate + 2 H+ + NADH  (cytoplasm)
   Genes: WP_003657029.1 or E9M_RS01200

16. Proline Dehydrogenase, EC 1.5.-.-, 1.5.99.8
   FAD + L-proline => 1-Pyrroline-5-carboxylate + FADH2 + H+  (cytoplasm)
   Genes: E9M_RS07275

17. Proline dehydrogenase (trans-4-Hydroxy-L-proline), EC 1.5.99.8
   trans-4-hydroxy-L-proline + FAD <=> L-1-Pyrroline-3-hydroxy-5-carboxylate + FADH2 + H+  (cytoplasm)
   Genes: E9M_RS07275

Subsystem: Arginine and proline metabolism